Fatty acid metabolism - Bacteroidetes bacterium
KEGG pathway bbau01212
Organism: Bacteroidetes bacterium (Prokaryotes > Bacteria > Bacteroidota > unclassified Bacteroidetes)
The steps and any description are KEGG's general ones. This genome's genes are matched to them by orthology.
Class: Pathway map

Fatty acid biosynthesis, elongation (module M00083, complete in this genome)
Step 1: Acetyl-[acyl-carrier protein] + Malonyl-[acyl-carrier protein] => Acetoacetyl-[acp]. Acetyl-[acyl-carrier protein] + Malonyl-[acyl-carrier protein] <=> Acetoacetyl-[acp] + CO2 + Acyl-carrier protein (R04355, EC 2.3.1.179). Catalysed by 3-oxoacyl-[acyl-carrier-protein] synthase II: AEM51_12965.
Step 2: Acetoacetyl-[acp] => (3R)-3-Hydroxybutanoyl-[acyl-carrier protein]. (3R)-3-Hydroxybutanoyl-[acyl-carrier protein] + NADP+ <=> Acetoacetyl-[acp] + NADPH + H+ (R04533, EC 1.1.1.100). Catalysed by 3-oxoacyl-[acyl-carrier protein] reductase: AEM51_07880, AEM51_13300.
Step 3: (3R)-3-Hydroxybutanoyl-[acyl-carrier protein] => But-2-enoyl-[acyl-carrier protein]. (3R)-3-Hydroxybutanoyl-[acyl-carrier protein] <=> But-2-enoyl-[acyl-carrier protein] + H2O (R04428, EC 4.2.1.59). Catalysed by UDP-3-O-[3-hydroxymyristoyl] N-acetylglucosamine deacetylase / 3-hydroxyacyl-[acyl-carrier-protein] dehydratase: AEM51_06230.
Step 4: But-2-enoyl-[acyl-carrier protein] => Butyryl-[acp]. Butyryl-[acp] + NAD+ <=> But-2-enoyl-[acyl-carrier protein] + NADH + H+ (R04429, EC 1.3.1.9). Catalysed by enoyl-[acyl-carrier protein] reductase I: AEM51_08330. Alternatively: Butyryl-[acp] + NADP+ <=> But-2-enoyl-[acyl-carrier protein] + NADPH + H+ (R04430, EC 1.3.1.10). Catalysed by enoyl-[acyl-carrier protein] reductase I: AEM51_08330.
Step 5: Butyryl-[acp] + Malonyl-[acyl-carrier protein] => 3-Oxohexanoyl-[acp]. Butyryl-[acp] + Malonyl-[acyl-carrier protein] <=> 3-Oxohexanoyl-[acp] + CO2 + Acyl-carrier protein (R04952, EC 2.3.1.179). Catalysed by 3-oxoacyl-[acyl-carrier-protein] synthase II: AEM51_12965.
Step 6: 3-Oxohexanoyl-[acp] => (3R)-3-Hydroxyhexanoyl-[acyl-carrier protein]. (3R)-3-Hydroxyhexanoyl-[acyl-carrier protein] + NADP+ <=> 3-Oxohexanoyl-[acp] + NADPH + H+ (R04953, EC 1.1.1.100). Catalysed by 3-oxoacyl-[acyl-carrier protein] reductase: AEM51_07880, AEM51_13300.
Step 7: (3R)-3-Hydroxyhexanoyl-[acyl-carrier protein] => trans-Hex-2-enoyl-[acp]. (3R)-3-Hydroxyhexanoyl-[acyl-carrier protein] <=> trans-Hex-2-enoyl-[acp] + H2O (R04954, EC 4.2.1.59). Catalysed by UDP-3-O-[3-hydroxymyristoyl] N-acetylglucosamine deacetylase / 3-hydroxyacyl-[acyl-carrier-protein] dehydratase: AEM51_06230.
Step 8: trans-Hex-2-enoyl-[acp] => Hexanoyl-[acp]. Hexanoyl-[acp] + NAD+ <=> trans-Hex-2-enoyl-[acp] + NADH + H+ (R04955, EC 1.3.1.9). Catalysed by enoyl-[acyl-carrier protein] reductase I: AEM51_08330. Alternatively: Hexanoyl-[acp] + NADP+ <=> trans-Hex-2-enoyl-[acp] + NADPH + H+ (R04956, EC 1.3.1.10). Catalysed by enoyl-[acyl-carrier protein] reductase I: AEM51_08330.
Step 9: Hexanoyl-[acp] + Malonyl-[acyl-carrier protein] => 3-Oxooctanoyl-[acp]. Hexanoyl-[acp] + Malonyl-[acyl-carrier protein] <=> 3-Oxooctanoyl-[acp] + CO2 + Acyl-carrier protein (R04957, EC 2.3.1.179). Catalysed by 3-oxoacyl-[acyl-carrier-protein] synthase II: AEM51_12965.
Step 10: 3-Oxooctanoyl-[acp] => (3R)-3-Hydroxyoctanoyl-[acyl-carrier protein]. (3R)-3-Hydroxyoctanoyl-[acyl-carrier protein] + NADP+ <=> 3-Oxooctanoyl-[acp] + NADPH + H+ (R04536, EC 1.1.1.100). Catalysed by 3-oxoacyl-[acyl-carrier protein] reductase: AEM51_07880, AEM51_13300.
Step 11: (3R)-3-Hydroxyoctanoyl-[acyl-carrier protein] => trans-Oct-2-enoyl-[acp]. (3R)-3-Hydroxyoctanoyl-[acyl-carrier protein] <=> trans-Oct-2-enoyl-[acp] + H2O (R04537, EC 4.2.1.59). Catalysed by UDP-3-O-[3-hydroxymyristoyl] N-acetylglucosamine deacetylase / 3-hydroxyacyl-[acyl-carrier-protein] dehydratase: AEM51_06230.
Step 12: trans-Oct-2-enoyl-[acp] => Octanoyl-[acp]. Octanoyl-[acp] + NAD+ <=> trans-Oct-2-enoyl-[acp] + NADH + H+ (R04958, EC 1.3.1.9). Catalysed by enoyl-[acyl-carrier protein] reductase I: AEM51_08330. Alternatively: Octanoyl-[acp] + NADP+ <=> trans-Oct-2-enoyl-[acp] + NADPH + H+ (R04959, EC 1.3.1.10). Catalysed by enoyl-[acyl-carrier protein] reductase I: AEM51_08330.
Step 13: Octanoyl-[acp] + Malonyl-[acyl-carrier protein] => 3-Oxodecanoyl-[acp]. Octanoyl-[acp] + Malonyl-[acyl-carrier protein] <=> 3-Oxodecanoyl-[acp] + CO2 + Acyl-carrier protein (R04960, EC 2.3.1.179). Catalysed by 3-oxoacyl-[acyl-carrier-protein] synthase II: AEM51_12965.
Step 14: 3-Oxodecanoyl-[acp] => (3R)-3-Hydroxydecanoyl-[acyl-carrier protein]. (3R)-3-Hydroxydecanoyl-[acyl-carrier protein] + NADP+ <=> 3-Oxodecanoyl-[acp] + NADPH (R04534, EC 1.1.1.100). Catalysed by 3-oxoacyl-[acyl-carrier protein] reductase: AEM51_07880, AEM51_13300.
Step 15: (3R)-3-Hydroxydecanoyl-[acyl-carrier protein] => trans-Dec-2-enoyl-[acp]. (3R)-3-Hydroxydecanoyl-[acyl-carrier protein] <=> trans-Dec-2-enoyl-[acp] + H2O (R04535, EC 4.2.1.59). Catalysed by UDP-3-O-[3-hydroxymyristoyl] N-acetylglucosamine deacetylase / 3-hydroxyacyl-[acyl-carrier-protein] dehydratase: AEM51_06230.
Step 16: trans-Dec-2-enoyl-[acp] => Decanoyl-[acp]. Decanoyl-[acp] + NAD+ <=> trans-Dec-2-enoyl-[acp] + NADH + H+ (R04961, EC 1.3.1.9). Catalysed by enoyl-[acyl-carrier protein] reductase I: AEM51_08330. Alternatively: Decanoyl-[acp] + NADP+ <=> trans-Dec-2-enoyl-[acp] + NADPH + H+ (R04962, EC 1.3.1.10). Catalysed by enoyl-[acyl-carrier protein] reductase I: AEM51_08330.
Step 17: Decanoyl-[acp] + Malonyl-[acyl-carrier protein] => 3-Oxododecanoyl-[acp]. Decanoyl-[acp] + Malonyl-[acyl-carrier protein] <=> 3-Oxododecanoyl-[acp] + CO2 + Acyl-carrier protein (R04963, EC 2.3.1.179). Catalysed by 3-oxoacyl-[acyl-carrier-protein] synthase II: AEM51_12965.
Step 18: 3-Oxododecanoyl-[acp] => (3R)-3-Hydroxydodecanoyl-[acyl-carrier protein]. (3R)-3-Hydroxydodecanoyl-[acyl-carrier protein] + NADP+ <=> 3-Oxododecanoyl-[acp] + NADPH + H+ (R04964, EC 1.1.1.100). Catalysed by 3-oxoacyl-[acyl-carrier protein] reductase: AEM51_07880, AEM51_13300.
Step 19: (3R)-3-Hydroxydodecanoyl-[acyl-carrier protein] => trans-Dodec-2-enoyl-[acp]. (3R)-3-Hydroxydodecanoyl-[acyl-carrier protein] <=> trans-Dodec-2-enoyl-[acp] + H2O (R04965, EC 4.2.1.59). Catalysed by UDP-3-O-[3-hydroxymyristoyl] N-acetylglucosamine deacetylase / 3-hydroxyacyl-[acyl-carrier-protein] dehydratase: AEM51_06230.
Step 20: trans-Dodec-2-enoyl-[acp] => Dodecanoyl-[acyl-carrier protein]. Dodecanoyl-[acyl-carrier protein] + NAD+ <=> trans-Dodec-2-enoyl-[acp] + NADH + H+ (R04724, EC 1.3.1.9). Catalysed by enoyl-[acyl-carrier protein] reductase I: AEM51_08330. Alternatively: Dodecanoyl-[acyl-carrier protein] + NADP+ <=> trans-Dodec-2-enoyl-[acp] + NADPH + H+ (R04725, EC 1.3.1.10). Catalysed by enoyl-[acyl-carrier protein] reductase I: AEM51_08330.
Step 21: Dodecanoyl-[acyl-carrier protein] + Malonyl-[acyl-carrier protein] => 3-Oxotetradecanoyl-[acp]. Dodecanoyl-[acyl-carrier protein] + Malonyl-[acyl-carrier protein] <=> 3-Oxotetradecanoyl-[acp] + CO2 + Acyl-carrier protein (R04726, EC 2.3.1.179). Catalysed by 3-oxoacyl-[acyl-carrier-protein] synthase II: AEM51_12965.
Step 22: 3-Oxotetradecanoyl-[acp] => (3R)-3-Hydroxytetradecanoyl-[acyl-carrier protein]. (3R)-3-Hydroxytetradecanoyl-[acyl-carrier protein] + NADP+ <=> 3-Oxotetradecanoyl-[acp] + NADPH + H+ (R04566, EC 1.1.1.100). Catalysed by 3-oxoacyl-[acyl-carrier protein] reductase: AEM51_07880, AEM51_13300.
Step 23: (3R)-3-Hydroxytetradecanoyl-[acyl-carrier protein] => trans-Tetradec-2-enoyl-[acp]. (3R)-3-Hydroxytetradecanoyl-[acyl-carrier protein] <=> trans-Tetradec-2-enoyl-[acp] + H2O (R04568, EC 4.2.1.59). Catalysed by UDP-3-O-[3-hydroxymyristoyl] N-acetylglucosamine deacetylase / 3-hydroxyacyl-[acyl-carrier-protein] dehydratase: AEM51_06230.
Step 24: trans-Tetradec-2-enoyl-[acp] => Tetradecanoyl-[acp]. Tetradecanoyl-[acp] + NAD+ <=> trans-Tetradec-2-enoyl-[acp] + NADH + H+ (R04966, EC 1.3.1.9). Catalysed by enoyl-[acyl-carrier protein] reductase I: AEM51_08330. Alternatively: Tetradecanoyl-[acp] + NADP+ <=> trans-Tetradec-2-enoyl-[acp] + NADPH + H+ (R04967, EC 1.3.1.10). Catalysed by enoyl-[acyl-carrier protein] reductase I: AEM51_08330.
Step 25: Tetradecanoyl-[acp] + Malonyl-[acyl-carrier protein] => 3-Oxohexadecanoyl-[acp]. Tetradecanoyl-[acp] + Malonyl-[acyl-carrier protein] <=> 3-Oxohexadecanoyl-[acp] + CO2 + Acyl-carrier protein (R04968, EC 2.3.1.179). Catalysed by 3-oxoacyl-[acyl-carrier-protein] synthase II: AEM51_12965.
Step 26: 3-Oxohexadecanoyl-[acp] => (3R)-3-Hydroxypalmitoyl-[acyl-carrier protein]. (3R)-3-Hydroxypalmitoyl-[acyl-carrier protein] + NADP+ <=> 3-Oxohexadecanoyl-[acp] + NADPH + H+ (R04543, EC 1.1.1.100). Catalysed by 3-oxoacyl-[acyl-carrier protein] reductase: AEM51_07880, AEM51_13300.
Step 27: (3R)-3-Hydroxypalmitoyl-[acyl-carrier protein] => trans-Hexadec-2-enoyl-[acp]. (3R)-3-Hydroxypalmitoyl-[acyl-carrier protein] <=> trans-Hexadec-2-enoyl-[acp] + H2O (R04544, EC 4.2.1.59). Catalysed by UDP-3-O-[3-hydroxymyristoyl] N-acetylglucosamine deacetylase / 3-hydroxyacyl-[acyl-carrier-protein] dehydratase: AEM51_06230.
Step 28: trans-Hexadec-2-enoyl-[acp] => Hexadecanoyl-[acp]. Hexadecanoyl-[acp] + NAD+ <=> trans-Hexadec-2-enoyl-[acp] + NADH + H+ (R04969, EC 1.3.1.9). Catalysed by enoyl-[acyl-carrier protein] reductase I: AEM51_08330. Alternatively: Hexadecanoyl-[acp] + NADP+ <=> trans-Hexadec-2-enoyl-[acp] + NADPH + H+ (R04970, EC 1.3.1.10). Catalysed by enoyl-[acyl-carrier protein] reductase I: AEM51_08330.

Fatty acid biosynthesis, initiation (module M00082, complete in this genome)
Step 1: Acetyl-CoA => Malonyl-CoA. ATP + Acetyl-CoA + HCO3- <=> ADP + Orthophosphate + Malonyl-CoA (R00742, EC 6.4.1.2). Catalysed by acetyl-CoA carboxylase, biotin carboxylase subunit: AEM51_05490, AEM51_09415; acetyl-CoA carboxylase carboxyl transferase subunit alpha: AEM51_01595; acetyl-CoA carboxylase carboxyl transferase subunit beta: AEM51_00720; acetyl-CoA carboxylase biotin carboxyl carrier protein: AEM51_09410.
Step 2: Malonyl-CoA => Malonyl-[acyl-carrier protein]. Malonyl-CoA + Acyl-carrier protein <=> CoA + Malonyl-[acyl-carrier protein] (R01626, EC 2.3.1.39). Catalysed by [acyl-carrier-protein] S-malonyltransferase: AEM51_09465.
Step 3: From the substrate of step 1: Acetyl-CoA => Acetyl-[acyl-carrier protein]. Reaction R01624. No gene is listed for this step.
Step 4: Acetyl-[acyl-carrier protein] + Malonyl-[acyl-carrier protein] => Acetoacetyl-[acp]. Reaction R04355 (AEM51_12965), as in step 1 of module M00083.
  Alternative to steps 3-4: Acetyl-CoA + Malonyl-[acyl-carrier protein] => Acetoacetyl-[acp]. Acetyl-CoA + Malonyl-[acyl-carrier protein] <=> Acetoacetyl-[acp] + CoA + CO2 (R10707, EC 2.3.1.180). Catalysed by 3-oxoacyl-[acyl-carrier-protein] synthase III: AEM51_09405.

beta-Oxidation (module M00087, partly present)
Step 1: Palmitoyl-CoA => trans-Hexadec-2-enoyl-CoA. Reaction R01279. No gene is listed for this step.
Step 2: trans-Hexadec-2-enoyl-CoA <=> (S)-3-Hydroxyhexadecanoyl-CoA. (S)-3-Hydroxyhexadecanoyl-CoA <=> trans-Hexadec-2-enoyl-CoA + H2O (R04738, EC 4.2.1.17). Catalysed by enoyl-CoA hydratase: AEM51_04750.
Step 3: (S)-3-Hydroxyhexadecanoyl-CoA <=> 3-Oxopalmitoyl-CoA. (S)-3-Hydroxyhexadecanoyl-CoA + NAD+ <=> 3-Oxopalmitoyl-CoA + NADH + H+ (R04737, EC 1.1.1.35). Catalysed by 3-hydroxyacyl-CoA dehydrogenase: AEM51_04050.
Step 4: 3-Oxopalmitoyl-CoA <=> Tetradecanoyl-CoA + Acetyl-CoA. Tetradecanoyl-CoA + Acetyl-CoA <=> CoA + 3-Oxopalmitoyl-CoA (R03991, EC 2.3.1.16). Catalysed by acetyl-CoA acyltransferase: AEM51_04055.
Step 5: Tetradecanoyl-CoA => trans-Tetradec-2-enoyl-CoA. Reaction R03990. No gene is listed for this step.
Step 6: trans-Tetradec-2-enoyl-CoA <=> (S)-3-Hydroxytetradecanoyl-CoA. (S)-3-Hydroxytetradecanoyl-CoA <=> trans-Tetradec-2-enoyl-CoA + H2O (R04740, EC 4.2.1.17). Catalysed by enoyl-CoA hydratase: AEM51_04750.
Step 7: (S)-3-Hydroxytetradecanoyl-CoA <=> 3-Oxotetradecanoyl-CoA. (S)-3-Hydroxytetradecanoyl-CoA + NAD+ <=> 3-Oxotetradecanoyl-CoA + NADH (R04739, EC 1.1.1.35). Catalysed by 3-hydroxyacyl-CoA dehydrogenase: AEM51_04050.
Step 8: 3-Oxotetradecanoyl-CoA <=> Lauroyl-CoA + Acetyl-CoA. Lauroyl-CoA + Acetyl-CoA <=> CoA + 3-Oxotetradecanoyl-CoA (R03858, EC 2.3.1.16). Catalysed by acetyl-CoA acyltransferase: AEM51_04055.
Step 9: Lauroyl-CoA => 2-trans-Dodecenoyl-CoA. Reaction R03857. No gene is listed for this step.
Step 10: 2-trans-Dodecenoyl-CoA <=> (S)-3-Hydroxydodecanoyl-CoA. (S)-3-Hydroxydodecanoyl-CoA <=> 2-trans-Dodecenoyl-CoA + H2O (R04170, EC 4.2.1.17). Catalysed by enoyl-CoA hydratase: AEM51_04750.
Step 11: (S)-3-Hydroxydodecanoyl-CoA <=> 3-Oxododecanoyl-CoA. (S)-3-Hydroxydodecanoyl-CoA + NAD+ <=> 3-Oxododecanoyl-CoA + NADH + H+ (R04741, EC 1.1.1.35). Catalysed by 3-hydroxyacyl-CoA dehydrogenase: AEM51_04050.
Step 12: 3-Oxododecanoyl-CoA <=> Decanoyl-CoA + Acetyl-CoA. Decanoyl-CoA + Acetyl-CoA <=> CoA + 3-Oxododecanoyl-CoA (R04742, EC 2.3.1.16). Catalysed by acetyl-CoA acyltransferase: AEM51_04055.
Step 13: Decanoyl-CoA => trans-Dec-2-enoyl-CoA. Reaction R04754. No gene is listed for this step.
Step 14: trans-Dec-2-enoyl-CoA <=> (S)-Hydroxydecanoyl-CoA. (S)-Hydroxydecanoyl-CoA <=> trans-Dec-2-enoyl-CoA + H2O (R04744, EC 4.2.1.17). Catalysed by enoyl-CoA hydratase: AEM51_04750.
Step 15: (S)-Hydroxydecanoyl-CoA <=> 3-Oxodecanoyl-CoA. (S)-Hydroxydecanoyl-CoA + NAD+ <=> 3-Oxodecanoyl-CoA + NADH + H+ (R04743, EC 1.1.1.35). Catalysed by 3-hydroxyacyl-CoA dehydrogenase: AEM51_04050.
Step 16: 3-Oxodecanoyl-CoA <=> Octanoyl-CoA + Acetyl-CoA. Octanoyl-CoA + Acetyl-CoA <=> CoA + 3-Oxodecanoyl-CoA (R03778, EC 2.3.1.16). Catalysed by acetyl-CoA acyltransferase: AEM51_04055.
Step 17: Octanoyl-CoA => trans-Oct-2-enoyl-CoA. Reaction R03777. No gene is listed for this step.
Step 18: trans-Oct-2-enoyl-CoA <=> (S)-3-Hydroxyoctanoyl-CoA. (S)-3-Hydroxyoctanoyl-CoA <=> trans-Oct-2-enoyl-CoA + H2O (R04746, EC 4.2.1.17). Catalysed by enoyl-CoA hydratase: AEM51_04750.
Step 19: (S)-3-Hydroxyoctanoyl-CoA <=> 3-Oxooctanoyl-CoA. (S)-3-Hydroxyoctanoyl-CoA + NAD+ <=> 3-Oxooctanoyl-CoA + NADH + H+ (R04745, EC 1.1.1.35). Catalysed by 3-hydroxyacyl-CoA dehydrogenase: AEM51_04050.
Step 20: 3-Oxooctanoyl-CoA <=> Hexanoyl-CoA + Acetyl-CoA. Hexanoyl-CoA + Acetyl-CoA <=> CoA + 3-Oxooctanoyl-CoA (R04747, EC 2.3.1.16). Catalysed by acetyl-CoA acyltransferase: AEM51_04055.
Step 21: Hexanoyl-CoA => trans-Hex-2-enoyl-CoA. Reaction R04751. No gene is listed for this step.
Step 22: trans-Hex-2-enoyl-CoA <=> (S)-Hydroxyhexanoyl-CoA. (S)-Hydroxyhexanoyl-CoA <=> trans-Hex-2-enoyl-CoA + H2O (R04749, EC 4.2.1.17). Catalysed by enoyl-CoA hydratase: AEM51_04750.
Step 23: (S)-Hydroxyhexanoyl-CoA <=> 3-Oxohexanoyl-CoA. (S)-Hydroxyhexanoyl-CoA + NAD+ <=> 3-Oxohexanoyl-CoA + NADH + H+ (R04748, EC 1.1.1.35). Catalysed by 3-hydroxyacyl-CoA dehydrogenase: AEM51_04050.
Step 24: 3-Oxohexanoyl-CoA <=> Butanoyl-CoA + Acetyl-CoA. Acetyl-CoA + Butanoyl-CoA <=> CoA + 3-Oxohexanoyl-CoA (R01177, EC 2.3.1.16, 2.3.1.9). Catalysed by acetyl-CoA C-acetyltransferase: AEM51_07445; acetyl-CoA acyltransferase: AEM51_04055.
Step 25: Butanoyl-CoA <=> Crotonoyl-CoA. Reaction R01175. No gene is listed for this step.
Step 26: Crotonoyl-CoA <=> (S)-3-Hydroxybutanoyl-CoA. (S)-3-Hydroxybutanoyl-CoA <=> Crotonoyl-CoA + H2O (R03026, EC 4.2.1.17). Catalysed by enoyl-CoA hydratase: AEM51_04750.
Step 27: (S)-3-Hydroxybutanoyl-CoA <=> Acetoacetyl-CoA. (S)-3-Hydroxybutanoyl-CoA + NAD+ <=> Acetoacetyl-CoA + NADH + H+ (R01975, EC 1.1.1.35). Catalysed by 3-hydroxyacyl-CoA dehydrogenase: AEM51_04050.
Step 28: Acetoacetyl-CoA <=> Acetyl-CoA. 2 Acetyl-CoA <=> CoA + Acetoacetyl-CoA (R00238, EC 2.3.1.16, 2.3.1.9). Catalysed by acetyl-CoA C-acetyltransferase: AEM51_07445; acetyl-CoA acyltransferase: AEM51_04055.

Further reactions
  Hexadecanoic acid => Palmitoyl-CoA. ATP + Hexadecanoic acid + CoA <=> AMP + Palmitoyl-CoA + Diphosphate (R01280, EC 6.2.1.3). Catalysed by long-chain-fatty-acid---CoA ligase: AEM51_01130, AEM51_04040.
  Hexadecanoyl-[acp] => 3-Oxostearoyl-[acp]. Hexadecanoyl-[acp] + Malonyl-[acyl-carrier protein] <=> 3-Oxostearoyl-[acp] + Acyl-carrier protein + CO2 (R07762, EC 2.3.1.179). Catalysed by 3-oxoacyl-[acyl-carrier-protein] synthase II: AEM51_12965.
  3-Oxostearoyl-[acp] => (3R)-3-Hydroxyoctadecanoyl-[acyl-carrier protein]. 3-Oxostearoyl-[acp] + NADPH + H+ <=> (3R)-3-Hydroxyoctadecanoyl-[acyl-carrier protein] + NADP+ (R07763, EC 1.1.1.100). Catalysed by 3-oxoacyl-[acyl-carrier protein] reductase: AEM51_07880, AEM51_13300.
  (2E)-Octadecenoyl-[acp] => Octadecanoyl-[acyl-carrier protein]. (2E)-Octadecenoyl-[acp] + NADH + H+ <=> Octadecanoyl-[acyl-carrier protein] + NAD+ (R07765, EC 1.3.1.9). Catalysed by enoyl-[acyl-carrier protein] reductase I: AEM51_08330.
  Links Octadecanoyl-[acyl-carrier protein] and Oleoyl-[acyl-carrier protein]. Octadecanoyl-[acyl-carrier protein] + 2 Reduced ferredoxin + Oxygen + 2 H+ <=> Oleoyl-[acyl-carrier protein] + 2 Oxidized ferredoxin + 2 H2O (R03370, EC 1.14.19.2). Catalysed by acyl-[acyl-carrier protein] desaturase: AEM51_10755.
  Links Stearoyl-CoA and Oleoyl-CoA. Stearoyl-CoA + 2 Ferrocytochrome b5 + Oxygen + 2 H+ <=> Oleoyl-CoA + 2 Ferricytochrome b5 + 2 H2O (R02222, EC 1.14.19.1). Catalysed by stearoyl-CoA desaturase (Delta-9 desaturase): AEM51_11900.

Modules complete in this genome
  beta-Oxidation, acyl-CoA synthesis (M00086)
  Fatty acid biosynthesis, initiation (M00082)
  Fatty acid biosynthesis, elongation (M00083)
